# Biosynthesis of cofactors - Acidithiobacillus sibiricus A1
KEGG pathway asib01240
Organism: Acidithiobacillus sibiricus A1 (Prokaryotes > Bacteria > other Pseudomonadota > Acidithiobacillales)
Derived from the reference map by orthology, which does not show that the pathway is active here.
Only part of this genome's gene assignments is listed here.
Class: Pathway map

Reactions:
- L-Glutamate => L-Glutamyl-tRNA(Glu). tRNA(Glu) + L-Glutamate + ATP <=> L-Glutamyl-tRNA(Glu) + Diphosphate + AMP (R05578, EC 6.1.1.17, 6.1.1.24). Catalysed by glutamyl-tRNA synthetase: gltX (R4T48_12140); nondiscriminating glutamyl-tRNA synthetase: gltX (R4T48_04470).
- L-Glutamyl-tRNA(Glu) => (S)-4-Amino-5-oxopentanoate. L-Glutamyl-tRNA(Glu) + NADPH + H+ <=> (S)-4-Amino-5-oxopentanoate + tRNA(Glu) + NADP+ (R04109, EC 1.2.1.70). Catalysed by glutamyl-tRNA reductase: hemA (R4T48_10690).
- Malonyl-[acp] methyl ester => 3-Ketoglutaryl-[acp] methyl ester. Malonyl-[acp] methyl ester + Malonyl-[acyl-carrier protein] <=> 3-Ketoglutaryl-[acp] methyl ester + CO2 + Acyl-carrier protein (R10115, EC 2.3.1.179). Catalysed by 3-oxoacyl-[acyl-carrier-protein] synthase II: fabF (R4T48_05440).
- Glutaryl-[acp] methyl ester => 3-Ketopimeloyl-[acp] methyl ester. Glutaryl-[acp] methyl ester + Malonyl-[acyl-carrier protein] <=> 3-Ketopimeloyl-[acp] methyl ester + CO2 + Acyl-carrier protein (R10119, EC 2.3.1.179). Catalysed by 3-oxoacyl-[acyl-carrier-protein] synthase II: fabF.
- GTP => 2,5-Diamino-6-(5-phospho-D-ribosylamino)pyrimidin-4(3H)-one. GTP + 4 H2O <=> Formate + 2,5-Diamino-6-(5-phospho-D-ribosylamino)pyrimidin-4(3H)-one + 2 Orthophosphate (R00425, EC 3.5.4.25). Catalysed by 3,4-dihydroxy 2-butanone 4-phosphate synthase / GTP cyclohydrolase II: ribB (R4T48_11565).
- D-Ribulose 5-phosphate => L-3,4-Dihydroxybutan-2-one 4-phosphate. D-Ribulose 5-phosphate <=> L-3,4-Dihydroxybutan-2-one 4-phosphate + Formate (R07281, EC 4.1.99.12). Catalysed by 3,4-dihydroxy 2-butanone 4-phosphate synthase / GTP cyclohydrolase II: ribB.
- Thiamin monophosphate => Thiamin diphosphate. ATP + Thiamin monophosphate <=> ADP + Thiamin diphosphate (R00617, EC 2.7.4.16). Catalysed by thiamine-monophosphate kinase: thiL (R4T48_02105).
- O-Phospho-4-hydroxy-L-threonine => 2-Amino-3-oxo-4-phosphonooxybutyrate. O-Phospho-4-hydroxy-L-threonine + NAD+ <=> 2-Amino-3-oxo-4-phosphonooxybutyrate + NADH + H+ (R05681, EC 1.1.1.262). Catalysed by 4-hydroxythreonine-4-phosphate dehydrogenase: pdxA (R4T48_08515).
- 2-Amino-3-oxo-4-phosphonooxybutyrate => 3-Amino-2-oxopropyl phosphate. 2-Amino-3-oxo-4-phosphonooxybutyrate <=> 3-Amino-2-oxopropyl phosphate + CO2 (R07406, EC 1.1.1.262). Catalysed by 4-hydroxythreonine-4-phosphate dehydrogenase: pdxA.
- Orotate + 5-Phospho-alpha-D-ribose 1-diphosphate => Orotidine 5'-phosphate. Orotidine 5'-phosphate + Diphosphate <=> Orotate + 5-Phospho-alpha-D-ribose 1-diphosphate (R01870, EC 2.4.2.10). Catalysed by orotate phosphoribosyltransferase: pyrE (R4T48_04895).
- L-Glutamate => gamma-L-Glutamyl-L-cysteine. ATP + L-Glutamate + L-Cysteine <=> ADP + Orthophosphate + gamma-L-Glutamyl-L-cysteine (R00894, EC 6.3.2.2). Catalysed by glutamate---cysteine ligase: gshA (R4T48_08380).
- Chorismate => 4-Amino-4-deoxychorismate. Chorismate + L-Glutamine <=> 4-Amino-4-deoxychorismate + L-Glutamate (R01716, EC 2.6.1.85). Catalysed by para-aminobenzoate synthetase component I: pabB (R4T48_02995).
- Phylloquinone => Phylloquinol. Phylloquinone + NADH + H+ <=> Phylloquinol + NAD+ (R03816, EC 1.6.5.2). Catalysed by NAD(P)H dehydrogenase (quinone): wrbA (R4T48_02295).
- Menaquinone => Menaquinol. Menaquinone + H+ + NADH <=> Menaquinol + NAD+ (R02964, EC 1.6.5.2). Catalysed by NAD(P)H dehydrogenase (quinone): wrbA.
- L-Methionine => S-Adenosyl-L-methionine. Orthophosphate + Diphosphate + S-Adenosyl-L-methionine <=> ATP + L-Methionine + H2O (R00177, EC 2.5.1.6). Catalysed by S-adenosylmethionine synthetase: metK (R4T48_11015).

Modules complete in this genome:
- Pimeloyl-ACP biosynthesis, BioC-BioH pathway, malonyl-ACP => pimeloyl-ACP (M00572)
